Caprolactam degradation - Rhodococcus sp. BH4
KEGG pathway rhbh00930
Organism: Rhodococcus sp. BH4 (Prokaryotes > Bacteria > Actinomycetota > Rhodococcus)
Projected from a reference pathway through KEGG orthologs, so not all of it need apply to this organism.
Only part of this genome's gene assignments is listed here.
Class: Metabolism > Xenobiotics biodegradation and metabolism

## Reactions
5-Carboxy-2-pentenoyl-CoA => (3S)-3-Hydroxyadipyl-CoA. 5-Carboxy-2-pentenoyl-CoA + H2O <=> (3S)-3-Hydroxyadipyl-CoA (R06942, EC 4.2.1.17). Catalysed by enoyl-CoA hydratase: A0W34_11390, A0W34_18870; 3-hydroxyacyl-CoA dehydrogenase / enoyl-CoA hydratase / 3-hydroxybutyryl-CoA epimerase: A0W34_02065, A0W34_31475.
(3S)-3-Hydroxyadipyl-CoA => 3-Oxoadipyl-CoA. (3S)-3-Hydroxyadipyl-CoA + NAD+ <=> 3-Oxoadipyl-CoA + NADH + H+ (R06941, EC 1.1.1.35). Catalysed by 3-hydroxyacyl-CoA dehydrogenase / enoyl-CoA hydratase / 3-hydroxybutyryl-CoA epimerase: A0W34_02065, A0W34_31475.
